EMBL GEMs Syntrophus gentianae DSM 8423: Threonine and Lysine Metabolism
Organism: Syntrophus gentianae DSM 8423
11 reactions and 14 genes.
The model file names no subsystems; reactions are grouped by the subsystem or pathway that their identifiers have in BiGG, VMH, KEGG or MetaCyc, so a group may be only a fragment of its pathway.

1. Aspartate kinase, EC 2.7.2.4
   L-Aspartate + ATP ⇌ 4-Phospho-L-aspartate + ADP  (cytosol)
   Genes: WP_093883267.1 or WP_093884784.1

2. Aspartate-semialdehyde dehydrogenase, EC 1.2.1.11
   L-Aspartate 4-semialdehyde + Nicotinamide adenine dinucleotide phosphate + Phosphate ⇌ 4-Phospho-L-aspartate + H+ + Nicotinamide adenine dinucleotide phosphate - reduced  (cytosol)
   Genes: WP_093884334.1

3. Homoserine dehydrogenase (NADPH), EC 1.1.1.3
   L-Homoserine + Nicotinamide adenine dinucleotide phosphate ⇌ L-Aspartate 4-semialdehyde + H+ + Nicotinamide adenine dinucleotide phosphate - reduced  (cytosol)
   Genes: WP_093883318.1 or WP_093884784.1

4. Dihydrodipicolinate synthase
   L-Aspartate 4-semialdehyde + Pyruvate → 2,3-Dihydrodipicolinate + H+ + 2 H2O  (cytosol)
   Genes: WP_093882628.1

5. Dihydrodipicolinate reductase (NADPH), EC 1.3.1.26
   2,3-Dihydrodipicolinate + H+ + Nicotinamide adenine dinucleotide phosphate - reduced → Nicotinamide adenine dinucleotide phosphate + 2,3,4,5-Tetrahydrodipicolinate  (cytosol)
   Genes: WP_093882627.1

6. Tetrahydrodipicolinate succinylase, EC 2.3.1.117
   H2O + Succinyl-CoA + 2,3,4,5-Tetrahydrodipicolinate → Coenzyme A + N-Succinyl-2-L-amino-6-oxoheptanedioate  (cytosol)
   Genes: WP_093883132.1 or WP_093883686.1

7. Succinyldiaminopimelate transaminase, EC 2.6.1.17
   2-Oxoglutarate + N-Succinyl-LL-2,6-diaminoheptanedioate ⇌ L-Glutamate + N-Succinyl-2-L-amino-6-oxoheptanedioate  (cytosol)
   Genes: WP_093883618.1

8. Succinyl-diaminopimelate desuccinylase, EC 3.5.1.18
   H2O + N-Succinyl-LL-2,6-diaminoheptanedioate → LL-2,6-Diaminoheptanedioate + Succinate  (cytosol)
   Genes: WP_093883281.1 or WP_093883660.1

9. Diaminopimelate epimerase, EC 5.1.1.7
   LL-2,6-Diaminoheptanedioate ⇌ Meso-2,6-Diaminoheptanedioate  (cytosol)
   Genes: WP_093883617.1

10. Diaminopimelate decarboxylase, EC 4.1.1.20
   Meso-2,6-Diaminoheptanedioate + H+ → CO2 + L-Lysine  (cytosol)
   Genes: WP_093882629.1

11. Threonine synthase, EC 4.2.3.1
   H2O + O-Phospho-L-homoserine → Phosphate + L-Threonine  (cytosol)
   Genes: WP_093882325.1